One subsystem of Path2Models BMID000000142805, a genome-scale metabolic model of Streptococcus suis S735: 19 reactions and 20 genes.
The model assigns no subsystems; reactions are grouped by the KEGG pathway of their KEGG reaction, so a group may be only a fragment of its pathway. Arrows are two-way because the pipeline did not curate directions.

reaction | equation | compartment | EC | gene rule | PMID
D-fructose-1,6-bisphosphate D-glyceraldehyde-3-phosphate-lyase (glycerone-phosphate-forming) | D-fructofuranose 1,6-bisphosphate(4-) <=> D-glyceraldehyde 3-phosphate + glycerone phosphate | intracellular | 4.1.2.13 | YYK_01470 | -
2-dehydro-3-deoxy-D-gluconate-6-phosphate D-glyceraldehyde-3-phosphate-lyase | pyruvate + D-glyceraldehyde 3-phosphate <=> 2-dehydro-3-deoxy-6-phosphonato-D-gluconate(3-) | intracellular | 4.1.2.-, 4.1.2.14 | YYK_04770 or YYK_05040 | -
ATP:2-dehydro-3-deoxy-D-gluconate 6-phosphotransferase | H(+) + 2-dehydro-3-deoxy-6-phosphonato-D-gluconate(3-) + ADP <=> ATP + 2-dehydro-3-deoxy-D-gluconate | intracellular | 2.7.1.45 | YYK_04785 or YYK_05045 | -
2-deoxy-D-ribose-5-phosphate acetaldehyde-lyase (D-glyceraldehyde-3-phosphate-forming) | D-glyceraldehyde 3-phosphate + acetaldehyde <=> 2-deoxy-D-ribofuranose 5-phosphate(2-) | intracellular | 4.1.2.4 | YYK_04435 | -
2-deoxy-D-ribose 1-phosphate 1,5-phosphomutase | 2-deoxy-alpha-D-ribose 1-phosphate(2-) <=> 2-deoxy-D-ribofuranose 5-phosphate(2-) | intracellular | 5.4.2.7 | YYK_06090 | -
Sedoheptulose-7-phosphate:D-glyceraldehyde-3-phosphate glycolaldehyde transferase | sedoheptulose 7-phosphate(2-) + D-glyceraldehyde 3-phosphate <=> D-xylulose 5-phosphate(2-) + D-ribose 5-phosphate | intracellular | 2.2.1.1 | YYK_00820 or YYK_00825 or YYK_08870 | -
ATP:D-ribose-5-phosphate diphosphotransferase | H(+) + AMP + 5-phosphoribosyl diphosphate <=> ATP + D-ribose 5-phosphate | intracellular | 2.7.6.1 | YYK_00100 or YYK_04355 | -
D-Ribose 1,5-phosphomutase | alpha-D-ribose 1-phosphate(2-) <=> D-ribose 5-phosphate | intracellular | 5.4.2.2, 5.4.2.7 | YYK_06090 or YYK_03050 | -
D-ribose-5-phosphate aldose-ketose-isomerase | D-ribulose 5-phosphate(2-) <=> D-ribose 5-phosphate | intracellular | 5.3.1.20, 5.3.1.6 | YYK_06095 | -
D-Ribulose-5-phosphate 3-epimerase | D-xylulose 5-phosphate(2-) <=> D-ribulose 5-phosphate(2-) | intracellular | 5.1.3.1 | YYK_08600 | -
6-phospho-D-gluconate:NADP+ 2-oxidoreductase (decarboxylating) | CO(2) + D-ribulose 5-phosphate(2-) + NADPH <=> 6-phosphonatooxy-D-gluconate + NADP(+) | intracellular | 1.1.1.-, 1.1.1.44 | YYK_07385 | -
6-Phospho-D-glucono-1,5-lactone lactonohydrolase | H2O + 6-O-phosphono-D-glucono-1,5-lactone <=> H(+) + 6-phosphonatooxy-D-gluconate | intracellular | 3.1.1.31 | YYK_06325 | -
D-glucose-6-phosphate:NADP+ 1-oxidoreductase | H(+) + 6-O-phosphono-D-glucono-1,5-lactone + NADPH <=> NADP(+) + beta-D-glucose 6-phosphate(2-) | intracellular | 1.1.1.49 | YYK_04880 | -
alpha-D-Glucose 6-phosphate ketol-isomerase | alpha-D-glucose 6-phosphate(2-) <=> beta-D-glucose 6-phosphate(2-) | intracellular | 5.1.3.15, 5.3.1.9 | YYK_08855 | -
D-Fructose 6-phosphate:D-glyceraldehyde-3-phosphate glycolaldehyde transferase | D-xylulose 5-phosphate(2-) + D-erythrose 4-phosphate(2-) <=> D-glyceraldehyde 3-phosphate + beta-D-fructofuranose 6-phosphate(2-) | intracellular | 2.2.1.1 | YYK_00820 or YYK_00825 or YYK_08870 | -
ATP:D-fructose-6-phosphate 1-phosphotransferase | H(+) + D-fructofuranose 1,6-bisphosphate(4-) + ADP <=> ATP + beta-D-fructofuranose 6-phosphate(2-) | intracellular | 2.7.1.11 | YYK_02355 | -
alpha-D-Glucose 6-phosphate ketol-isomerase | beta-D-fructofuranose 6-phosphate(2-) <=> alpha-D-glucose 6-phosphate(2-) | intracellular | 5.3.1.9 | YYK_08855 | -
D-Fructose-1,6-bisphosphate 1-phosphohydrolase | H2O + D-fructofuranose 1,6-bisphosphate(4-) <=> beta-D-fructofuranose 6-phosphate(2-) + phosphate | intracellular | 3.1.3.11 | YYK_02355 | -
ADP:D-fructose-6-phosphate 1-phosphotransferase | H(+) + AMP + D-fructofuranose 1,6-bisphosphate(4-) <=> ADP + beta-D-fructofuranose 6-phosphate(2-) | intracellular | 2.7.1.146 | YYK_02355 | -

Genes: YYK_01470, YYK_02355, YYK_08855, YYK_04770, YYK_05040, YYK_06090, YYK_04435, YYK_00100, YYK_04355, YYK_03050, YYK_00820, YYK_00825, YYK_08870, YYK_06095, YYK_08600, YYK_07385, YYK_06325, YYK_04880, YYK_04785, YYK_05045

Subsystem: Pentose phosphate pathway